A KEGG organism pathway
Organism: Streptomyces sp. JL2001 (Prokaryotes > Bacteria > Actinomycetota > Streptomyces)
Genes are placed on KEGG's reference pathway by orthology. The organism may not use every step.
Only part of this genome's gene assignments is listed here.

Reactions
Maltodextrin <=> 1-alpha-D-[(1->4)-alpha-D-Glucosyl](n-1)-alpha-D-glucopyranoside (R01824, EC 5.4.99.15). Catalysed by (1->4)-alpha-D-glucan 1-alpha-D-glucosylmutase: treY (ACE1OA_07985).
1-alpha-D-[(1->4)-alpha-D-Glucosyl](n-1)-alpha-D-glucopyranoside => alpha,alpha-Trehalose. 1-alpha-D-[(1->4)-alpha-D-Glucosyl](n-1)-alpha-D-glucopyranoside + H2O <=> alpha,alpha-Trehalose + Maltodextrin (R11256, EC 3.2.1.141). Catalysed by maltooligosyltrehalose trehalohydrolase: treZ (ACE1OA_08005).
D-Glucose 1-phosphate => UDP-glucose. UTP + D-Glucose 1-phosphate <=> Diphosphate + UDP-glucose (R00289, EC 2.7.7.9). Catalysed by UTP--glucose-1-phosphate uridylyltransferase: galU (ACE1OA_20275), galU (ACE1OA_22885).
Starch => D-Glucose 1-phosphate. Starch + Orthophosphate <=> Amylose + D-Glucose 1-phosphate (R02111, EC 2.4.1.1). Catalysed by glycogen phosphorylase: glgP (ACE1OA_10620); 4-alpha-glucanotransferase: malQ (ACE1OA_22605).
D-Glucose => D-Glucose 6-phosphate. ATP + D-Glucose <=> ADP + D-Glucose 6-phosphate (R00299, EC 2.7.1.2). Catalysed by glucokinase: ACE1OA_07290, ACE1OA_15640, ACE1OA_25380.
D-Glucose 6-phosphate <=> D-Fructose 6-phosphate (R00771, EC 5.3.1.9). Catalysed by glucose-6-phosphate isomerase: pgi (ACE1OA_26525).
alpha,alpha'-Trehalose 6-phosphate => alpha,alpha-Trehalose. alpha,alpha'-Trehalose 6-phosphate + H2O <=> alpha,alpha-Trehalose + Orthophosphate (R02778, EC 3.1.3.12). Catalysed by trehalose 6-phosphate phosphatase: otsB (ACE1OA_15625).
alpha,alpha-Trehalose => alpha,alpha'-Trehalose 6-phosphate. alpha,alpha-Trehalose + Protein N(pi)-phospho-L-histidine <=> alpha,alpha'-Trehalose 6-phosphate + Protein histidine (R02780, EC 2.7.1.201). Catalysed by sugar PTS system EIIA component: ACE1OA_29420.
Starch <=> Dextrin + Maltose (R02112, EC 3.2.1.1). Catalysed by alpha-amylase: ACE1OA_24870.
Maltose => Maltose 6'-phosphate. Protein N(pi)-phospho-L-histidine + Maltose <=> Protein histidine + Maltose 6'-phosphate (R04111, EC 2.7.1.208). Catalysed by sugar PTS system EIIA component: ACE1OA_29420.
Maltose => D-Glucose + Amylose. Amylose + n D-Glucose <=> n Maltose (R05196, EC 2.4.1.25). Catalysed by 4-alpha-glucanotransferase: malQ.
Maltodextrin => Maltose. Maltodextrin + H2O <=> Maltose (R11262, EC 3.2.1.1). Catalysed by alpha-amylase: ACE1OA_24870.

This pathway is Starch and sucrose metabolism - Streptomyces sp. JL2001.
KEGG pathway stjl00500
Class: Metabolism > Carbohydrate metabolism
